One subsystem of panAcinetobacter_johnsonii (opencobra/cobratoolbox), a genome-scale metabolic model of an organism or community that the file does not name: 19 reactions and 13 genes.

- 2-Octaprenyl-3-methyl-6-methoxy-1,4-benzoquinone + Nicotinamide adenine dinucleotide phosphate - reduced + O2 => Water + Nicotinamide adenine dinucleotide phosphate + 2-Octaprenyl-3-methyl-5-hydroxy-6-methoxy-1,4-benzoquinone in the cytosol. oxidoreductase, encoded by g.2448.peg.2562.
- 2-Demethylmenaquinol 8 + S-Adenosyl-L-methionine => S-Adenosyl-L-homocysteine + proton + Menaquinol 8 in the cytosol. S-adenosylmethione:2-demthylmenaquinole methyltransferase (menaquinone 8) (EC 2.1.1.163), encoded by 575586.4.peg.1694.
- 2-Demethylmenaquinone 8 + S-Adenosyl-L-methionine <=> S-Adenosyl-L-homocysteine + proton + Menaquinone 8 in the cytosol. S-adenosylmethione:2-demthylmenaquinone methyltransferase (menaquinone 8), encoded by g.2448.peg.687.
- S-Adenosyl-L-methionine + Demethylphylloquinone <=> S-Adenosyl-L-homocysteine + proton + phylloquinone in the cytosol. 2-heptaprenyl-1,4-naphthoquinone methyltransferase (EC 2.1.1.163), encoded by g.2448.peg.687.
- chorismate => 4-hydroxybenzoate + Pyruvate in the cytosol. Chorismate pyruvate lyase (EC 4.1.3.40), encoded by 575586.4.peg.1165.
- 4-hydroxybenzoate + all-trans-Octaprenyl diphosphate => 3-Octaprenyl-4-hydroxybenzoate + Diphosphate in the cytosol. Hydroxybenzoate octaprenyltransferase (EC 2.5.1.39), encoded by 575586.4.peg.1166.
- 3-Octaprenyl-4-hydroxybenzoate + proton => 2-Octaprenylphenol + Carbon dioxide in the cytosol. Octaprenyl-hydroxybenzoate decarboxylase (EC 4.1.1.98), encoded by 575586.4.peg.1691.
- 2-Octaprenylphenol + proton + Nicotinamide adenine dinucleotide phosphate - reduced + O2 => 2-Octaprenyl-6-hydroxyphenol + Water + Nicotinamide adenine dinucleotide phosphate in the cytosol. R04987, encoded by g.2448.peg.552.
- 2-Octaprenyl-6-hydroxyphenol + S-Adenosyl-L-methionine => 2-Octaprenyl-6-methoxyphenol + S-Adenosyl-L-homocysteine + proton in the cytosol. 2-octaprenyl-6-hydroxyphenol methylase (EC 2.1.1.222), encoded by 575586.4.peg.2754.
- 2-Octaprenyl-6-methoxyphenol + O2 => 2-Octaprenyl-6-methoxy-1,4-benzoquinone + Water in the cytosol. 2-octaprenyl-6-methoxyphenol hydroxylase, encoded by g.2448.peg.2076.
- 2-Octaprenyl-6-methoxyphenol + 0.5 O2 => 2-Octaprenyl-6-methoxy-1,4-benzoquinol in the cytosol. 2-octaprenyl-6-methoxyphenol hydroxylase, encoded by 575586.4.peg.420.
- 2-Octaprenyl-6-methoxy-1,4-benzoquinol + S-Adenosyl-L-methionine => 2-Octaprenyl-3-methyl-6-methoxy- 1,4-benzoquinol + S-Adenosyl-L-homocysteine + proton in the cytosol. 2-Octaprenyl-6-methoxy-benzoquinol methylase (EC 2.1.1.201), encoded by 575586.4.peg.1694.
- 2-Octaprenyl-3-methyl-6-methoxy- 1,4-benzoquinol + 0.5 O2 => 2-Octaprenyl-3-methyl-5-hydroxy-6-methoxy-1,4-benzoquinol in the cytosol. 2-Octaprenyl-3-methyl-6-methoxy-1,4-benzoquinol hydroxylase, encoded by 575586.4.peg.419.
- 2-Octaprenyl-3-methyl-5-hydroxy-6-methoxy-1,4-benzoquinol + S-Adenosyl-L-methionine => S-Adenosyl-L-homocysteine + proton + Ubiquinol-8 in the cytosol. 3-Dimethylubiquinonol 3-methyltransferase (EC 2.1.1.64), encoded by 575586.4.peg.2754.
- 2-Octaprenyl-3-methyl-6-methoxy- 1,4-benzoquinol + 2 ATP + 3 Water + Nicotinamide adenine dinucleotide => 2-Octaprenyl-3-methyl-5-hydroxy-6-methoxy-1,4-benzoquinol + 2 ADP + 3 proton + Nicotinamide adenine dinucleotide - reduced + 2 hydrogenphosphate in the cytosol. 2-Octaprenyl-3-methyl-6-methoxy-1,4-benzoquinol hydroxylase (anaerobic), no gene assigned.
- 2-Octaprenyl-6-methoxyphenol + 2 ATP + 3 Water + Nicotinamide adenine dinucleotide => 2-Octaprenyl-6-methoxy-1,4-benzoquinol + 2 ADP + 3 proton + Nicotinamide adenine dinucleotide - reduced + 2 hydrogenphosphate in the cytosol. 2-octaprenyl-6-methoxyphenol hydroxylase (anaerobic), no gene assigned.
- 2-Octaprenylphenol + 0.5 O2 => 2-Octaprenyl-6-hydroxyphenol in the cytosol. 2-Octaprenylphenol hydroxylase, encoded by 575586.4.peg.1696.
- 2-Octaprenylphenol + 2 ATP + 3 Water + Nicotinamide adenine dinucleotide => 2-Octaprenyl-6-hydroxyphenol + 2 ADP + 3 proton + Nicotinamide adenine dinucleotide - reduced + 2 hydrogenphosphate in the cytosol. 2-Octaprenylphenol hydroxylase (anaerobic), no gene assigned.
- O-Succinylbenzoyl-CoA => Coenzyme A + 1,4-Dihydroxy-2-naphthoate in the cytosol. naphthoate synthase (EC 4.1.3.36), encoded by g.2448.peg.28.

Genes: g.2448.peg.2562, g.2448.peg.2076, 575586.4.peg.1694, g.2448.peg.687, 575586.4.peg.1165, 575586.4.peg.2754, 575586.4.peg.1166, g.2448.peg.552, g.2448.peg.28, 575586.4.peg.419, 575586.4.peg.420, 575586.4.peg.1691, 575586.4.peg.1696

Subsystem: Ubiquinone and other terpenoid-quinone biosynthesis